Reactions with no subsystem in an organism or community that the file does not name
Subsystem of bc1002 (lanl/metconsin), a genome-scale metabolic model of an organism or community that the file does not name. It holds 16 reactions and 10 genes.

1. DNA replication (rxn13783_c0)
   => DNA replication  (cytosol)
   Genes: MAKIAIDN_01037 and MAKIAIDN_01102 and MAKIAIDN_03208 and MAKIAIDN_03167 and MAKIAIDN_00413 and MAKIAIDN_00068 and MAKIAIDN_01459 and MAKIAIDN_00399 and MAKIAIDN_00414
   MetaNetX MNXR137716

2. GramNegativeBiomass auto biomass (bio1_biomass)
   0.352233 L-Valine + 0.00280616 FMN + 0.00280616 Calomide + 0.241799 L-Isoleucine + 0.00280616 Fe2+ + 0.00959568 TTP + 0.00280616 BIOT + 0.00280616 UDP-N-acetylglucosamine + 0.0311453 Phosphatidylglycerol dioctadecanoyl + 0.00280616 2-Demethylmenaquinone 8 + RNA transcription + 0.0792636 L-Histidine + 0.127801 L-Methionine + 0.00280616 Pyridoxal phosphate + 0.00280616 Spermidine + 0.211073 L-Threonine + 40.1102 ATP + 0.0472019 L-Tryptophan + 0.00280616 CoA + 0.0761465 L-Cysteine + 0.00280616 Siroheme + 0.00280616 Tetrahydrofolate + 0.00280616 K+ + 0.00280616 GSH + 0.0250106 Bactoprenyl diphosphate + 0.00280616 FAD + 0.00280616 Ca2+ + 0.219088 L-Glutamine + 0.00280616 Cu2+ + 0.00280616 Co2+ + 0.00280616 Cl- + 0.179456 L-Serine + 0.375389 L-Leucine + 0.200831 L-Aspartate + 0.246697 L-Arginine + 0.00280616 Sulfate + 0.00280616 Putrescine + 0.00959568 dATP + Protein biosynthesis + 0.120677 L-Tyrosine + 0.00280616 fe3 + DNA replication + 0.135407 GTP + 0.00280616 10-Formyltetrahydrofolate + 0.00280616 S-Adenosyl-L-methionine + 35.5403 H2O + 0.0908319 UTP + 0.200831 L-Asparagine + 0.0250106 Peptidoglycan polymer (n subunits) + 0.0311453 phosphatidylethanolamine dioctadecanoyl + 0.00280616 NADP + 0.427934 L-Alanine + 0.00280616 Menaquinone 8 + 0.0250106 core oligosaccharide lipid A + 0.00280616 Mn2+ + 0.00280616 ACP + 0.00280616 Riboflavin + 0.285438 L-Lysine + 0.022439 dGTP + 0.154519 L-Phenylalanine + 0.00280616 NAD + 0.50987 Glycine + 0.00280616 TPP + 0.00280616 Heme + 0.219088 L-Glutamate + 0.00280616 Zn2+ + 0.00280616 Ubiquinone-8 + 0.022439 dCTP + 0.0841036 CTP + 0.00280616 Mg + 0.00280616 5-Methyltetrahydrofolate + 0.184355 L-Proline + 0.0311453 Stearoylcardiolipin (B. subtilis) => 0.484587 PPi + 0.00280616 Dimethylbenzimidazole + 0.00280616 apo-ACP + 0.0250106 Peptidoglycan polymer (n-1 subunits) + 40 H+ + 40 ADP + 39.9972 Phosphate + Biomass + 0.00280616 Cobinamide  (cytosol)

3. Peptidoglycan subunit synthesis (rxn10199_c0)
   Undecaprenyl-diphospho-N-acetylmuramoyl--N-acetylglucosamine-L-ala-D-glu-meso-2-6-diaminopimeloyl-D-ala-D-ala + Peptidoglycan polymer (n-1 subunits) => Bactoprenyl diphosphate + Peptidoglycan polymer (n subunits)  (cytosol)
   MetaNetX MNXR136199

4. RNA transcription (rxn13784_c0)
   => RNA transcription  (cytosol)
   Genes: MAKIAIDN_01562
   MetaNetX MNXR137717

5. rxn04132 (rxn04132_c0)
   H2O + 5-Hydroxyisourate => CO2 + H+ + (R)-Allantoin  (cytosol)
   KEGG R06063; MetaNetX MNXR110012

6. rxn04133 (rxn04133_c0)
   H2O + 5-Hydroxyisourate => CO2 + H+ + Allantoin  (cytosol)
   KEGG R06064; MetaNetX MNXR134600, MNXR110013

7. RXN-13329 (rxn23589_c0)
   NH3 + Glyoxalate => H2O + Iminoglycine  (cytosol)
   Rhea 33348, 33350; KEGG R10245; MetaNetX MNXR113603

8. stearoyl-cardiolipin synthase (rxn10336_c0)
   2 Phosphatidylglycerol dioctadecanoyl => Glycerol + Stearoylcardiolipin (B. subtilis)  (cytosol)
   MetaNetX MNXR136332

9. 2-octaprenylphenol hydroxylase (rxn12225_c0)
   O2 + 2 2-Octaprenylphenol => 2 2-Octaprenyl-6-hydroxyphenol  (cytosol)

10. rxn12008 (rxn12008_c0), EC 2.5.1.-
   all-trans-Heptaprenyl diphosphate + Isopentenyldiphosphate => H+ + PPi + Farnesylfarnesylgeraniol  (cytosol)
   KEGG R05611; MetaNetX MNXR109713

11. 2-octaprenyl-6-methoxyphenol hydroxylase (rxn12224_c0)
   2-Octaprenyl-6-methoxyphenol + O2 => H2O + 2-Octaprenyl-6-methoxy-1,4-benzoquinone  (cytosol)
   Rhea 29408; MetaNetX MNXR136820

12. NAD kinase (dCTP) (rxn10059_c0), EC 2.7.1.23
   dCDP + H+ + NADP => NAD + dCTP  (cytosol)
   MetaNetX MNXR101886

13. menaquinone biosynthesis protein-related (rxn04675_c0), EC 4.1.3.-, 2.5.1.64, 4.1.1.71
   H+ + Isochorismate + 2-Oxoglutarate => SHCHC + Pyruvate + CO2  (cytosol)
   MetaNetX MNXR134758

14. pyruvate ferredoxin oxidoreductase (rxn05938_c0), EC 1.2.7.1
   Pyruvate + Oxidizedferredoxin + CoA => Reducedferredoxin + CO2 + Acetyl-CoA + H+  (cytosol)
   MetaNetX MNXR135089

15. acetyl-CoA carboxylase carboxyl transferase subunit alpha (rxn11196_c0)
   Acetyl-CoA + H2O + CO2 + ATP => Phosphate + ADP + 2 H+ + Malonyl-CoA  (cytosol)
   MetaNetX MNXR136549

16. 3-deoxy-D-manno-octulosonate D-arabinose-lyase (pyruvate-forming) (rxn01151_c0), EC 4.1.2.23
   Pyruvate + D-Arabinose => KDO  (cytosol)
   Rhea 23343; KEGG R01576; MetaNetX MNXR115596, MNXR107061